Ubiquinone and other pterpenoids biosynthesis in an organism or community that the file does not name
Subsystem of ModelinRefCondition (bgoli/cbmpy-dev), a genome-scale metabolic model of an organism or community that the file does not name. It holds 7 reactions.
The model file names no subsystems; reactions are grouped by the subsystem or pathway that their identifiers have in BiGG, VMH, KEGG or MetaCyc, so a group may be only a fragment of its pathway.

reaction | equation | compartment | EC | gene rule | PMID
DHNAPHT: 1,4-dihydroxy-2-naphthoate phytyltransferase | 2 Oxidized ferredoxin + Phytyl diphosphate + 1,4-Dihydroxy-2-naphthoate → H+ + CO2 + Diphosphate + 2 Reduced ferredoxin + Demethylphylloquinone | cytosol | - | - | -
HGPHT: homogenitisate phytyltransferase | H+ + Homogentisate + Phytyl diphosphate → CO2 + Diphosphate + 2-Methyl-6-phytylquinol | cytosol | 2.5.1.115 | - | -
TOCOPHS2: tocopherol cyclase (d) | 2-Methyl-6-phytylquinol → delta-Tocopherol | cytosol | 5.5.1.24 | - | -
TOCOPHOM2: tocopherol O-methyltransferase(2) | S-Adenosyl-L-methionine + delta-Tocopherol ⇌ H+ + S-Adenosyl-L-homocysteine + beta-Tocopherol | cytosol | 2.1.1.95 | - | -
MPBQ: 2-methyl-6-phytylbenzoquinone methyltransferase | S-Adenosyl-L-methionine + 2-Methyl-6-phytylquinol ⇌ H+ + S-Adenosyl-L-homocysteine + 2,3-Dimethyl-5-phytylquinol | cytosol | 2.1.1.295 | - | -
TOCOPHS1: tocopherol cyclase (g) | 2,3-Dimethyl-5-phytylquinol ⇌ gamma-Tocopherol | cytosol | 5.5.1.24 | - | -
TOCOPHOM1: tocopherol O-methyltransferase | S-Adenosyl-L-methionine + gamma-Tocopherol ⇌ H+ + S-Adenosyl-L-homocysteine + alpha-Tocopherol | cytosol | 2.1.1.95 | - | -